# Other glycan degradation - Streptomyces sp. RPA4-5
KEGG pathway srpa00511
Organism: Streptomyces sp. RPA4-5 (Prokaryotes > Bacteria > Actinomycetota > Streptomyces)
The steps and any description are KEGG's general ones. This genome's genes are matched to them by orthology.
Only part of this genome's gene assignments is listed here.
Class: Metabolism > Glycan biosynthesis and metabolism

Genes:
- HEP86_33240: sialidase-1 [K01186; EC 3.2.1.18]
- HEP86_34590: beta-galactosidase [K01190; EC 3.2.1.23]
- HEP86_15345: hexosaminidase [K12373; EC 3.2.1.52]
- HEP86_16015: hexosaminidase [K12373; EC 3.2.1.52]
- HEP86_25330: hexosaminidase [K12373; EC 3.2.1.52]
